Cardiolipin Biosynthesis CL(8:0/15:0/i-15:0/25:0) (SMP0311000, PW316657)

Organism: Mus musculus
Category: Metabolite Pathway / Metabolic
Propagated by homology from PW233605

Summary:
Cardiolipin (CL) is an important component of the inner mitochondrial membrane where it constitutes about 20% of the total lipid composition. It is essential for the optimal function of numerous enzymes that are involved in mitochondrial energy metabolism (Wikipedia). Cardiolipin biosynthesis occurs mainly in the mitochondria, but there also exists an alternative synthesis route for CDP-diacylglycerol that takes place in the endoplasmic reticulum. This second route may supplement this pathway. All membrane-localized enzymes are coloured dark green in the image. First, dihydroxyacetone phosphate (or glycerone phosphate) from glycolysis is used by the cytosolic enzyme glycerol-3-phosphate dehydrogenase [NAD(+)] to synthesize sn-glycerol 3-phosphate. Second, the mitochondrial outer membrane enzyme glycerol-3-phosphate acyltransferase esterifies an acyl-group to the sn-1 position of sn-glycerol 3-phosphate to form 1-acyl-sn-glycerol 3-phosphate (lysophosphatidic acid or LPA). Third, the enzyme 1-acyl-sn-glycerol-3-phosphate acyltransferase converts LPA into phosphatidic acid (PA or 1,2-diacyl-sn-glycerol 3-phosphate) by esterifying an acyl-group to the sn-2 position of the glycerol backbone. PA is then transferred to the inner mitochondrial membrane to continue cardiolipin synthesis. Fourth, magnesium-dependent phosphatidate cytidylyltransferase catalyzes the conversion of PA into CDP-diacylglycerol. Fifth, CDP-diacylglycerol--glycerol-3-phosphate 3-phosphatidyltransferase synthesizes phosphatidylglycerophosphate (PGP). Sixth, phosphatidylglycerophosphatase and protein-tyrosine phosphatase dephosphorylates PGP to form phosphatidylglycerol (PG). Last, cardiolipin synthase catalyzes the synthesis of cardiolipin by transferring a phosphatidyl group from a second CDP-diacylglycerol to PG. It requires a divalent metal cation cofactor.

Proteins:
Glycerol-3-phosphate dehydrogenase [NAD(+)], cytoplasmic (Gpd1, P13707); Glycerol-3-phosphate dehydrogenase [NAD(+)], cytoplasmic (Gpd1, Q5DTS5); 1-Acyl-sn-glycerol-3-phosphate acyltransferase epsilon (Agpat5, Q9D1E8); 1-acyl-sn-glycerol-3-phosphate acyltransferase epsilon (Agpat5, Q8CGN6); Phosphatidate cytidylyltransferase 2 (Cds2, Q99L43); Phosphatidate cytidylyltransferase 2 (Cds2, Q6NSU1); CDP-diacylglycerol--glycerol-3-phosphate 3-phosphatidyltransferase, mitochondrial (Pgs1, Q8BHF7); CDP-diacylglycerol--glycerol-3-phosphate 3-phosphatidyltransferase, mitochondrial (Pgs1, Q8R4R7); Phosphatidylglycerophosphatase and protein-tyrosine phosphatase 1 (Ptpmt1, Q66GT5); Phosphatidylglycerophosphatase and protein-tyrosine phosphatase 1 (Ptpmt1, Q9D622); Glycerol-3-phosphate acyltransferase; Cardiolipin synthase

Genes in the diagram:
Gpam, Crls1

Metabolites:
Coenzyme A; Cytidine monophosphate; Cytidine triphosphate; Dihydroxyacetone phosphate; Glycerol 3-phosphate; Hydrogen Ion; LysoPA(8:0/0:0); NAD; NADH; Octanoyl-CoA; PA(8:0/15:0); Pentadecanoyl-CoA; PG(16:0/16:0); Phosphate; Pyrophosphate; Water

Reactions among these elements:
1. Dihydroxyacetone phosphate + NADH => Glycerol 3-phosphate + NAD; enzyme: Glycerol-3-phosphate dehydrogenase [NAD(+)], cytoplasmic (Gpd1)
2. Octanoyl-CoA + Glycerol 3-phosphate => Coenzyme A + LysoPA(8:0/0:0); enzyme: Glycerol-3-phosphate acyltransferase (Gpam)
3. LysoPA(8:0/0:0) + Pentadecanoyl-CoA => Coenzyme A + PA(8:0/15:0); enzyme: 1-Acyl-sn-glycerol-3-phosphate acyltransferase epsilon

References:
PMID 3027100, PMID 3755721, PMID 3015943, PMID 1721057, PMID 16682971, PMID 16141072